Pathway: Tyrosine metabolism - Chryseobacterium sp.
KEGG pathway chra00350
Organism: Chryseobacterium sp. (Prokaryotes > Bacteria > Bacteroidota > Chryseobacterium)
Projected from a reference pathway through KEGG orthologs, so not all of it need apply to this organism.
Only part of this genome's gene assignments is listed here.
Class: Metabolism > Amino acid metabolism

Tyrosine degradation, tyrosine => homogentisate (module M00044, partly present)
1. L-Tyrosine <=> 3-(4-Hydroxyphenyl)pyruvate. L-Tyrosine + 2-Oxoglutarate <=> 3-(4-Hydroxyphenyl)pyruvate + L-Glutamate (R00734, EC 2.6.1.1). Catalysed by aspartate aminotransferase: F7R58_06485, F7R58_10060.
2. 3-(4-Hydroxyphenyl)pyruvate => Homogentisate. 3-(4-Hydroxyphenyl)pyruvate + Oxygen <=> Homogentisate + CO2 (R02521, EC 1.13.11.27). Catalysed by 4-hydroxyphenylpyruvate dioxygenase: hppD (F7R58_06925).
3. Homogentisate => 4-Maleylacetoacetate. Homogentisate + Oxygen <=> 4-Maleylacetoacetate (R02519, EC 1.13.11.5). Catalysed by homogentisate 1,2-dioxygenase: F7R58_06915.
4. 4-Maleylacetoacetate => 4-Fumarylacetoacetate. Reaction R03181.
5. 4-Fumarylacetoacetate => Acetoacetate + Fumarate. Acetoacetate + Fumarate <=> 4-Fumarylacetoacetate + H2O (R01364, EC 3.7.1.2). Catalysed by fumarylacetoacetase: fahA (F7R58_06935).

Further reactions
- Succinate semialdehyde => Succinate. Succinate semialdehyde + NAD+ + H2O <=> Succinate + NADH + H+ (R00713, EC 1.2.1.16). Catalysed by succinate-semialdehyde dehydrogenase / glutarate-semialdehyde dehydrogenase: F7R58_10655.
- Succinate semialdehyde => Succinate. Succinate semialdehyde + NADP+ + H2O <=> Succinate + NADPH + H+ (R00714, EC 1.2.1.16, 1.2.1.79). Catalysed by succinate-semialdehyde dehydrogenase / glutarate-semialdehyde dehydrogenase: F7R58_10655.
